EMBL GEMs Pseudoramibacter alactolyticus ATCC 23263: Butanoate metabolism
Organism: Pseudoramibacter alactolyticus ATCC 23263
4 reactions and 2 genes.
The model file names no subsystems; reactions are grouped by the subsystem or pathway that their identifiers have in BiGG, VMH, KEGG or MetaCyc, so a group may be only a fragment of its pathway.

reaction | equation | compartment | EC | gene rule | PMID
4-hydroxybutanoyl-CoA dehydratase | 4-Hydroxybutanoyl-CoA => H2O + Vinylacetyl-CoA | cytosol | - | HMPREF0721_RS08680 | -
Butyrate kinase | ATP + Butyrate (n-C4:0) => ADP + Butanoyl phosphate | cytosol | 2.7.2.7 | - | -
Phosphate butyryltransferase | Butanoyl-CoA + Phosphate <=> Coenzyme A + Butanoyl phosphate | cytosol | 2.3.1.19 | pta | -
HCO3 equilibration reaction | CO2 + H2O <=> H+ + Bicarbonate | cytosol | 4.2.1.1 | none (spontaneous) | -

Genes: HMPREF0721_RS08680, pta